One subsystem of AGORA 1.03 Bacillus endophyticus 2102, a genome-scale metabolic model of Bacillus endophyticus 2102: 154 reactions and 51 genes (part 1 of 2).

- cis-dec-3-enoyl-[acyl-carrier protein] (n-C10:1) + proton + Malonyl-[acyl-carrier protein] => 3-oxo-cis-dodec-5-enoyl-[acyl-carrier protein] + acyl carrier protein + carbon dioxide in the cytosol. 3-oxoacyl-[acyl-carrier-protein] synthase (n-C12:1) (EC 2.3.1.41), no gene assigned.
- acyl carrier protein + ATP + laurate => AMP + Dodecanoyl-ACP (n-C12:0ACP) + Diphosphate in the cytosol. acyl-[acyl-carrier-protein] synthetase  (n-C12:0) (EC 6.2.1.), no gene assigned.
- Dodecanoyl-ACP (n-C12:0ACP) + proton + Malonyl-[acyl-carrier protein] => 3-Oxotetradecanoyl-[acyl-carrier protein] + acyl carrier protein + carbon dioxide in the cytosol. 3-oxoacyl-[acyl-carrier-protein] synthase (n-C14:0) (EC 2.3.1.86), encoded by (g.25385.CDS.3887 or g.25385.CDS.3080) and g.25385.CDS.3866.
- 3-Oxotetradecanoyl-[acyl-carrier protein] + proton + Nicotinamide adenine dinucleotide phosphate - reduced <=> (R)-3-Hydroxytetradecanoyl-[acyl-carrier protein] + Nicotinamide adenine dinucleotide phosphate in the cytosol. 3-oxoacyl-[acyl-carrier-protein] reductase (n-C14:0) (EC 1.1.1.100, 2.3.1.-, 2.3.1.85), encoded by g.25385.CDS.4078 or g.25385.CDS.1989 or g.25385.CDS.4707 or g.25385.CDS.3478 or g.25385.CDS.2101 or g.25385.CDS.1703 or g.25385.CDS.4933 or g.25385.CDS.3830 or g.25385.CDS.3897 or g.25385.CDS.3522 or g.25385.CDS.3097 or g.25385.CDS.2368 or g.25385.CDS.3341 or g.25385.CDS.1104 or g.25385.CDS.1209 or g.25385.CDS.396 or g.25385.CDS.591 or g.25385.CDS.3252 or g.25385.CDS.2783 or g.25385.CDS.3772 or g.25385.CDS.342 or g.25385.CDS.3972 or g.25385.CDS.2251 or g.25385.CDS.1906 or g.25385.CDS.3367 or g.25385.CDS.1517 or g.25385.CDS.849 or g.25385.CDS.273 or g.25385.CDS.3299 or g.25385.CDS.4959.
- 2-methylpropionyl-ACP,isobutyryl-ACP + proton + Malonyl-[acyl-carrier protein] => 4-methyl-3-oxo-pentanoyl-ACP + acyl carrier protein + carbon dioxide in the cytosol. 2-methylpropionyl-ACPmalonyl-[acyl-carrier-protein] C-acyltransferase (decarboxylating), encoded by (g.25385.CDS.3887 or g.25385.CDS.3080) and g.25385.CDS.3866.
- 4-methyl-3-oxo-pentanoyl-ACP + proton + Nicotinamide adenine dinucleotide phosphate - reduced <=> 4-methyl-3-hydroxy-pentanoyl-ACP + Nicotinamide adenine dinucleotide phosphate in the cytosol. 4-methyl-3-oxo-pentanoyl-ACPNADP+ oxidoreductase, encoded by g.25385.CDS.2251 or g.25385.CDS.3972 or g.25385.CDS.342 or g.25385.CDS.3772 or g.25385.CDS.2783 or g.25385.CDS.3252 or g.25385.CDS.591 or g.25385.CDS.396 or g.25385.CDS.4959 or g.25385.CDS.3299 or g.25385.CDS.273 or g.25385.CDS.1517 or g.25385.CDS.849 or g.25385.CDS.3367 or g.25385.CDS.1906 or g.25385.CDS.3478 or g.25385.CDS.4707 or g.25385.CDS.1989 or g.25385.CDS.4078 or g.25385.CDS.1104 or g.25385.CDS.1209 or g.25385.CDS.3341 or g.25385.CDS.2368 or g.25385.CDS.3522 or g.25385.CDS.3097 or g.25385.CDS.3897 or g.25385.CDS.3830 or g.25385.CDS.4933 or g.25385.CDS.1703 or g.25385.CDS.2101.
- 3-methylbutanoyl-ACP,isovaleryl-ACP + proton + Malonyl-[acyl-carrier protein] => 5-methyl-3-oxo-hexanoyl-ACP + acyl carrier protein + carbon dioxide in the cytosol. 3-methylbutanoyl-ACPmalonyl-[acyl-carrier-protein] C-acyltransferase (decarboxylating), encoded by (g.25385.CDS.3080 or g.25385.CDS.3887) and g.25385.CDS.3866.
- 5-methyl-3-oxo-hexanoyl-ACP + proton + Nicotinamide adenine dinucleotide phosphate - reduced <=> 5-methyl-3-hydroxy-hexanoyl-ACP + Nicotinamide adenine dinucleotide phosphate in the cytosol. 5-methyl-3-oxo-hexanoyl-ACPNADP+ oxidoreductase, encoded by g.25385.CDS.3522 or g.25385.CDS.2368 or g.25385.CDS.3097 or g.25385.CDS.1104 or g.25385.CDS.1209 or g.25385.CDS.3341 or g.25385.CDS.1703 or g.25385.CDS.2101 or g.25385.CDS.3897 or g.25385.CDS.3830 or g.25385.CDS.4933 or g.25385.CDS.4707 or g.25385.CDS.1989 or g.25385.CDS.4078 or g.25385.CDS.3478 or g.25385.CDS.3299 or g.25385.CDS.4959 or g.25385.CDS.3367 or g.25385.CDS.1906 or g.25385.CDS.273 or g.25385.CDS.849 or g.25385.CDS.1517 or g.25385.CDS.342 or g.25385.CDS.2251 or g.25385.CDS.3972 or g.25385.CDS.591 or g.25385.CDS.396 or g.25385.CDS.2783 or g.25385.CDS.3252 or g.25385.CDS.3772.
- 5-methyl-3-hydroxy-hexanoyl-ACP => 5-methyl-trans-hex-2-enoyl-ACP + Water in the cytosol. 5-methyl-3-hydroxy-hexanoyl-ACP hydro-lyase, encoded by unknown gene.
- 5-methyl-trans-hex-2-enoyl-ACP + proton + Nicotinamide adenine dinucleotide phosphate - reduced => 5-methyl-hexanoyl-ACP + Nicotinamide adenine dinucleotide phosphate in the cytosol. 5mthex2eACP[c][e]:nad[c]P+ oxidoreductase (A-specific), encoded by g.25385.CDS.544.
- 5-methyl-hexanoyl-ACP + proton + Malonyl-[acyl-carrier protein] => 7-methyl-3-oxo-octanoyl-ACP + acyl carrier protein + carbon dioxide in the cytosol. 5-methyl-hexanoyl-ACPmalonyl-[acyl-carrier-protein] C-acyltransferase (decarboxylating), encoded by (g.25385.CDS.3887 or g.25385.CDS.3080) and g.25385.CDS.3866.
- 7-methyl-3-oxo-octanoyl-ACP + proton + Nicotinamide adenine dinucleotide phosphate - reduced <=> 7-methyl-3-hydroxy-octanoyl-ACP + Nicotinamide adenine dinucleotide phosphate in the cytosol. 7-methyl-3-oxo-octanoyl-ACPNADP+ oxidoreductase, encoded by g.25385.CDS.1906 or g.25385.CDS.3367 or g.25385.CDS.1517 or g.25385.CDS.849 or g.25385.CDS.273 or g.25385.CDS.4959 or g.25385.CDS.3299 or g.25385.CDS.396 or g.25385.CDS.591 or g.25385.CDS.2783 or g.25385.CDS.3252 or g.25385.CDS.3772 or g.25385.CDS.342 or g.25385.CDS.2251 or g.25385.CDS.3972 or g.25385.CDS.2101 or g.25385.CDS.1703 or g.25385.CDS.4933 or g.25385.CDS.3897 or g.25385.CDS.3830 or g.25385.CDS.3097 or g.25385.CDS.3522 or g.25385.CDS.2368 or g.25385.CDS.3341 or g.25385.CDS.1104 or g.25385.CDS.1209 or g.25385.CDS.4078 or g.25385.CDS.1989 or g.25385.CDS.4707 or g.25385.CDS.3478.
- 7-methyl-3-hydroxy-octanoyl-ACP => 7-methyl-trans-oct-2-enoyl-ACP + Water in the cytosol. 7-methyl-3-hydroxy-octanoyl-ACP hydro-lyase, encoded by unknown gene.
- 7-methyl-trans-oct-2-enoyl-ACP + proton + Nicotinamide adenine dinucleotide phosphate - reduced => 7-methyl-octanoyl-ACP + Nicotinamide adenine dinucleotide phosphate in the cytosol. 7mtoct2eACP[c][e]:nad[c]P+ oxidoreductase (A-specific), encoded by g.25385.CDS.544.
- 7-methyl-octanoyl-ACP + proton + Malonyl-[acyl-carrier protein] => 9-methyl-3-oxo-decanoyl-ACP + acyl carrier protein + carbon dioxide in the cytosol. 7-methyl-octanoyl-ACPmalonyl-[acyl-carrier-protein] C-acyltransferase (decarboxylating), encoded by (g.25385.CDS.3080 or g.25385.CDS.3887) and g.25385.CDS.3866.
- 9-methyl-3-oxo-decanoyl-ACP + proton + Nicotinamide adenine dinucleotide phosphate - reduced <=> 9-methyl-3-hydroxy-decanoyl-ACP + Nicotinamide adenine dinucleotide phosphate in the cytosol. 9-methyl-3-oxo-decanoyl-ACPNADP+ oxidoreductase, encoded by g.25385.CDS.3341 or g.25385.CDS.1104 or g.25385.CDS.1209 or g.25385.CDS.2368 or g.25385.CDS.3522 or g.25385.CDS.3097 or g.25385.CDS.4933 or g.25385.CDS.3830 or g.25385.CDS.3897 or g.25385.CDS.2101 or g.25385.CDS.1703 or g.25385.CDS.3478 or g.25385.CDS.4078 or g.25385.CDS.1989 or g.25385.CDS.4707 or g.25385.CDS.3299 or g.25385.CDS.4959 or g.25385.CDS.1517 or g.25385.CDS.849 or g.25385.CDS.273 or g.25385.CDS.1906 or g.25385.CDS.3367 or g.25385.CDS.3972 or g.25385.CDS.2251 or g.25385.CDS.342 or g.25385.CDS.2783 or g.25385.CDS.3252 or g.25385.CDS.3772 or g.25385.CDS.396 or g.25385.CDS.591.
- 9-methyl-3-hydroxy-decanoyl-ACP => 9-methyl-trans-dec-2-enoyl-ACP + Water in the cytosol. 9-methyl-3-hydroxy-decanoyl-ACP hydro-lyase, encoded by unknown gene.
- 9-methyl-trans-dec-2-enoyl-ACP + proton + Nicotinamide adenine dinucleotide phosphate - reduced => 9-methyl-decanoyl-ACP + Nicotinamide adenine dinucleotide phosphate in the cytosol. 9mtdec2eACP[c][e]:nad[c]P+ oxidoreductase (A-specific, encoded by g.25385.CDS.544.
- 9-methyl-decanoyl-ACP + proton + Malonyl-[acyl-carrier protein] => 11-methyl-3-oxo-dodecanoyl-ACP + acyl carrier protein + carbon dioxide in the cytosol. 9-methyl-decanoyl-ACPmalonyl-[acyl-carrier-protein] C-acyltransferase (decarboxylating), encoded by g.25385.CDS.3866 and (g.25385.CDS.3080 or g.25385.CDS.3887).
- 11-methyl-3-oxo-dodecanoyl-ACP + proton + Nicotinamide adenine dinucleotide phosphate - reduced <=> 11-methyl-3-hydroxy-dodecanoyl-ACP + Nicotinamide adenine dinucleotide phosphate in the cytosol. 11-methyl-3-oxo-dodecanoyl-ACPNADP+ oxidoreductase, encoded by g.25385.CDS.3478 or g.25385.CDS.1989 or g.25385.CDS.4078 or g.25385.CDS.4707 or g.25385.CDS.4933 or g.25385.CDS.3897 or g.25385.CDS.3830 or g.25385.CDS.2101 or g.25385.CDS.1703 or g.25385.CDS.3341 or g.25385.CDS.1209 or g.25385.CDS.1104 or g.25385.CDS.2368 or g.25385.CDS.3097 or g.25385.CDS.3522 or g.25385.CDS.2783 or g.25385.CDS.3252 or g.25385.CDS.3772 or g.25385.CDS.396 or g.25385.CDS.591 or g.25385.CDS.3972 or g.25385.CDS.2251 or g.25385.CDS.342 or g.25385.CDS.1517 or g.25385.CDS.849 or g.25385.CDS.273 or g.25385.CDS.1906 or g.25385.CDS.3367 or g.25385.CDS.4959 or g.25385.CDS.3299.
- 11-methyl-3-hydroxy-dodecanoyl-ACP => 11-methyl-trans-dodec-2-enoyl-ACP + Water in the cytosol. 11-methyl-3-hydroxy-dodecanoyl-ACP hydro-lyase, encoded by unknown gene.
- 11-methyl-trans-dodec-2-enoyl-ACP + proton + Nicotinamide adenine dinucleotide phosphate - reduced => 11-methyl-dodecanoyl-ACP + Nicotinamide adenine dinucleotide phosphate in the cytosol. 11mtddec2eACP[c][e]:nad[c]P+ oxidoreductase (A-specific), encoded by g.25385.CDS.544.
- 11-methyl-dodecanoyl-ACP + proton + Malonyl-[acyl-carrier protein] => 13-methyl-3-oxo-tetra-decanoyl-ACP + acyl carrier protein + carbon dioxide in the cytosol. 11-methyl-dodecanoyl-ACPmalonyl-[acyl-carrier-protein] C-acyltransferase (decarboxylating), encoded by g.25385.CDS.3866 and (g.25385.CDS.3080 or g.25385.CDS.3887).
- 13-methyl-3-oxo-tetra-decanoyl-ACP + proton + Nicotinamide adenine dinucleotide phosphate - reduced <=> 13-methyl-3-hydroxy-tetra-decanoyl-ACP + Nicotinamide adenine dinucleotide phosphate in the cytosol. 13-methyl-3-oxo-tetra-decanoyl-ACPNADP+ oxidoreductase, encoded by g.25385.CDS.4933 or g.25385.CDS.3830 or g.25385.CDS.3897 or g.25385.CDS.2101 or g.25385.CDS.1703 or g.25385.CDS.3341 or g.25385.CDS.1104 or g.25385.CDS.1209 or g.25385.CDS.2368 or g.25385.CDS.3097 or g.25385.CDS.3522 or g.25385.CDS.3478 or g.25385.CDS.1989 or g.25385.CDS.4078 or g.25385.CDS.4707 or g.25385.CDS.1517 or g.25385.CDS.849 or g.25385.CDS.273 or g.25385.CDS.1906 or g.25385.CDS.3367 or g.25385.CDS.3299 or g.25385.CDS.4959 or g.25385.CDS.2783 or g.25385.CDS.3252 or g.25385.CDS.3772 or g.25385.CDS.396 or g.25385.CDS.591 or g.25385.CDS.2251 or g.25385.CDS.3972 or g.25385.CDS.342.
- 13-methyl-3-hydroxy-tetra-decanoyl-ACP => 13-methyl-trans-tetra-dec-2-enoyl-ACP + Water in the cytosol. 13-methyl-3-hydroxy-tetra-decanoyl-ACP hydro-lyase, encoded by unknown gene.
- 13-methyl-trans-tetra-dec-2-enoyl-ACP + proton + Nicotinamide adenine dinucleotide phosphate - reduced => 13-methyl-tetra-decanoyl-ACP + Nicotinamide adenine dinucleotide phosphate in the cytosol. 13mtmrs2eACP[c][e]:nad[c]P+ oxidoreductase (A-specific), encoded by g.25385.CDS.544.
- 13-methyl-tetra-decanoyl-ACP + proton + Malonyl-[acyl-carrier protein] => 15-methyl-3-oxo-hexa-decanoyl-ACP + acyl carrier protein + carbon dioxide in the cytosol. 13-methyl-tetra-decanoyl-ACPmalonyl-[acyl-carrier-protein] C-acyltransferase (decarboxylating), encoded by (g.25385.CDS.3887 or g.25385.CDS.3080) and g.25385.CDS.3866.
- 15-methyl-3-oxo-hexa-decanoyl-ACP + proton + Nicotinamide adenine dinucleotide phosphate - reduced <=> 15-methyl-3-hydroxy-hexa-decanoyl-ACP + Nicotinamide adenine dinucleotide phosphate in the cytosol. 15-methyl-3-oxo-hexa-decanoyl-ACPNADP+ oxidoreductase, encoded by g.25385.CDS.2783 or g.25385.CDS.3252 or g.25385.CDS.3772 or g.25385.CDS.591 or g.25385.CDS.396 or g.25385.CDS.3972 or g.25385.CDS.2251 or g.25385.CDS.342 or g.25385.CDS.273 or g.25385.CDS.1517 or g.25385.CDS.849 or g.25385.CDS.3367 or g.25385.CDS.1906 or g.25385.CDS.4959 or g.25385.CDS.3299 or g.25385.CDS.3478 or g.25385.CDS.4707 or g.25385.CDS.4078 or g.25385.CDS.1989 or g.25385.CDS.3830 or g.25385.CDS.3897 or g.25385.CDS.4933 or g.25385.CDS.1703 or g.25385.CDS.2101 or g.25385.CDS.1209 or g.25385.CDS.1104 or g.25385.CDS.3341 or g.25385.CDS.3522 or g.25385.CDS.2368 or g.25385.CDS.3097.
- 15-methyl-3-hydroxy-hexa-decanoyl-ACP => 15-methyl-trans-hexa-dec-2-enoyl-ACP + Water in the cytosol. 15-methyl-3-hydroxy-hexa-decanoyl-ACP hydro-lyase, encoded by unknown gene.
- 15-methyl-trans-hexa-dec-2-enoyl-ACP + proton + Nicotinamide adenine dinucleotide phosphate - reduced => 15-methyl-hexa-decanoyl-ACP + Nicotinamide adenine dinucleotide phosphate in the cytosol. 15mtpalm2eACP[c][e]:nad[c]P+ oxidoreductase (A-specific), encoded by g.25385.CDS.544.
- 15-methyl-trans-hexa-dec-2-enoyl-ACP + proton + Nicotinamide adenine dinucleotide - reduced => 15-methyl-hexa-decanoyl-ACP + Nicotinamide adenine dinucleotide in the cytosol. 15-methyl-trans-hexa-dec-2-enoyl-ACPNAD+ oxidoreductase (A-specific), encoded by g.25385.CDS.3701.
- 13-methyl-trans-tetra-dec-2-enoyl-ACP + proton + Nicotinamide adenine dinucleotide - reduced => 13-methyl-tetra-decanoyl-ACP + Nicotinamide adenine dinucleotide in the cytosol. 13-methyl-trans-tetra-dec-2-enoyl-ACPNAD+ oxidoreductase (A-specific), encoded by g.25385.CDS.3701.
- 11-methyl-trans-dodec-2-enoyl-ACP + proton + Nicotinamide adenine dinucleotide - reduced => 11-methyl-dodecanoyl-ACP + Nicotinamide adenine dinucleotide in the cytosol. 11-methyl-trans-dodec-2-enoyl-ACPNAD+ oxidoreductase (A-specific), encoded by g.25385.CDS.3701.
- 9-methyl-trans-dec-2-enoyl-ACP + proton + Nicotinamide adenine dinucleotide - reduced => 9-methyl-decanoyl-ACP + Nicotinamide adenine dinucleotide in the cytosol. 9-methyl-trans-dec-2-enoyl-ACPNAD+ oxidoreductase (A-specific), encoded by g.25385.CDS.3701.
- 7-methyl-trans-oct-2-enoyl-ACP + proton + Nicotinamide adenine dinucleotide - reduced => 7-methyl-octanoyl-ACP + Nicotinamide adenine dinucleotide in the cytosol. 7-methyl-trans-oct-2-enoyl-ACPNAD+ oxidoreductase (A-specific), encoded by g.25385.CDS.3701.
- 5-methyl-trans-hex-2-enoyl-ACP + proton + Nicotinamide adenine dinucleotide - reduced => 5-methyl-hexanoyl-ACP + Nicotinamide adenine dinucleotide in the cytosol. 5-methyl-trans-hex-2-enoyl-ACPNAD+ oxidoreductase (A-specific), encoded by g.25385.CDS.3701.
- 2-methylbutanoyl-ACP,2-methylbutyryl-ACP + proton + Malonyl-[acyl-carrier protein] => 4-methyl-3-oxo-hexanoyl-ACP + acyl carrier protein + carbon dioxide in the cytosol. 4-methyl-3-oxo-hexanoyl-ACPmalonyl-[acyl-carrier-protein] C-acyltransferase (decarboxylating), encoded by g.25385.CDS.3866 and (g.25385.CDS.3080 or g.25385.CDS.3887).
- 4-methyl-3-oxo-hexanoyl-ACP + proton + Nicotinamide adenine dinucleotide phosphate - reduced <=> 4-methyl-3-hydroxy-hexanoyl-ACP + Nicotinamide adenine dinucleotide phosphate in the cytosol. 4-methyl-3-oxo-hexanoyl-ACPNADP+ oxidoreductase, encoded by g.25385.CDS.3522 or g.25385.CDS.2368 or g.25385.CDS.3097 or g.25385.CDS.1209 or g.25385.CDS.1104 or g.25385.CDS.3341 or g.25385.CDS.1703 or g.25385.CDS.2101 or g.25385.CDS.3830 or g.25385.CDS.3897 or g.25385.CDS.4933 or g.25385.CDS.4707 or g.25385.CDS.1989 or g.25385.CDS.4078 or g.25385.CDS.3478 or g.25385.CDS.3299 or g.25385.CDS.4959 or g.25385.CDS.3367 or g.25385.CDS.1906 or g.25385.CDS.273 or g.25385.CDS.1517 or g.25385.CDS.849 or g.25385.CDS.342 or g.25385.CDS.3972 or g.25385.CDS.2251 or g.25385.CDS.591 or g.25385.CDS.396 or g.25385.CDS.3772 or g.25385.CDS.2783 or g.25385.CDS.3252.
- 4-methyl-3-hydroxy-hexanoyl-ACP => 4-methyl-trans-hex-2-enoyl-ACP + Water in the cytosol. 4-methyl-3-hydroxy-hexanoyl-ACP hydro-lyase, encoded by unknown gene.
- 4-methyl-trans-hex-2-enoyl-ACP + proton + Nicotinamide adenine dinucleotide phosphate - reduced => 4-methyl-hexanoyl-ACP + Nicotinamide adenine dinucleotide phosphate in the cytosol. 4mthex2eACP[c][e]:nad[c]P+ oxidoreductase (A-specific), encoded by g.25385.CDS.544.
- 4-methyl-hexanoyl-ACP + proton + Malonyl-[acyl-carrier protein] => 6-methyl-3-oxo-octanoyl-ACP + acyl carrier protein + carbon dioxide in the cytosol. 4-methyl-hexanoyl-ACPmalonyl-[acyl-carrier-protein] C-acyltransferase (decarboxylating), encoded by g.25385.CDS.3866 and (g.25385.CDS.3887 or g.25385.CDS.3080).
- 6-methyl-3-oxo-octanoyl-ACP + proton + Nicotinamide adenine dinucleotide phosphate - reduced <=> 6-methyl-3-hydroxy-octanoyl-ACP + Nicotinamide adenine dinucleotide phosphate in the cytosol. 6-methyl-3-oxo-octanoyl-ACPNADP+ oxidoreductase, encoded by g.25385.CDS.849 or g.25385.CDS.1517 or g.25385.CDS.273 or g.25385.CDS.1906 or g.25385.CDS.3367 or g.25385.CDS.3299 or g.25385.CDS.4959 or g.25385.CDS.3772 or g.25385.CDS.2783 or g.25385.CDS.3252 or g.25385.CDS.396 or g.25385.CDS.591 or g.25385.CDS.2251 or g.25385.CDS.3972 or g.25385.CDS.342 or g.25385.CDS.4933 or g.25385.CDS.3897 or g.25385.CDS.3830 or g.25385.CDS.2101 or g.25385.CDS.1703 or g.25385.CDS.3341 or g.25385.CDS.1209 or g.25385.CDS.1104 or g.25385.CDS.2368 or g.25385.CDS.3522 or g.25385.CDS.3097 or g.25385.CDS.3478 or g.25385.CDS.1989 or g.25385.CDS.4078 or g.25385.CDS.4707.
- 6-methyl-3-hydroxy-octanoyl-ACP => 6-methyl-trans-oct-2-enoyl-ACP + Water in the cytosol. 6-methyl-3-hydroxy-octanoyl-ACP hydro-lyase, encoded by unknown gene.
- 6-methyl-trans-oct-2-enoyl-ACP + proton + Nicotinamide adenine dinucleotide phosphate - reduced => 6-methyl-octanoyl-ACP + Nicotinamide adenine dinucleotide phosphate in the cytosol. 6mtoct2eACP[c][e]:nad[c]P+ oxidoreductase (A-specific), encoded by g.25385.CDS.544.
- 6-methyl-octanoyl-ACP + proton + Malonyl-[acyl-carrier protein] => 8-methyl-3-oxo-decanoyl-ACP + acyl carrier protein + carbon dioxide in the cytosol. 6-methyl-octanoyl-ACPmalonyl-[acyl-carrier-protein] C-acyltransferase (decarboxylating), encoded by (g.25385.CDS.3887 or g.25385.CDS.3080) and g.25385.CDS.3866.
- 8-methyl-3-oxo-decanoyl-ACP + proton + Nicotinamide adenine dinucleotide phosphate - reduced <=> 8-methyl-3-hydroxy-decanoyl-ACP + Nicotinamide adenine dinucleotide phosphate in the cytosol. 8-methyl-3-oxo-decanoyl-ACPNADP+ oxidoreductase, encoded by g.25385.CDS.342 or g.25385.CDS.2251 or g.25385.CDS.3972 or g.25385.CDS.396 or g.25385.CDS.591 or g.25385.CDS.2783 or g.25385.CDS.3772 or g.25385.CDS.3252 or g.25385.CDS.3299 or g.25385.CDS.4959 or g.25385.CDS.1906 or g.25385.CDS.3367 or g.25385.CDS.849 or g.25385.CDS.1517 or g.25385.CDS.273 or g.25385.CDS.4078 or g.25385.CDS.1989 or g.25385.CDS.4707 or g.25385.CDS.3478 or g.25385.CDS.3522 or g.25385.CDS.2368 or g.25385.CDS.3097 or g.25385.CDS.3341 or g.25385.CDS.1104 or g.25385.CDS.1209 or g.25385.CDS.2101 or g.25385.CDS.1703 or g.25385.CDS.4933 or g.25385.CDS.3897 or g.25385.CDS.3830.
- 8-methyl-3-hydroxy-decanoyl-ACP => 8-methyl-trans-dec-2-enoyl-ACP + Water in the cytosol. 8-methyl-3-hydroxy-decanoyl-ACP hydro-lyase, encoded by unknown gene.
- 8-methyl-trans-dec-2-enoyl-ACP + proton + Nicotinamide adenine dinucleotide phosphate - reduced => 8-methyl-decanoyl-ACP + Nicotinamide adenine dinucleotide phosphate in the cytosol. 8mtdec2eACP[c][e]:nad[c]P+ oxidoreductase (A-specific), encoded by g.25385.CDS.544.
- 8-methyl-decanoyl-ACP + proton + Malonyl-[acyl-carrier protein] => 10-methyl-3-oxo-dodecanoyl-ACP + acyl carrier protein + carbon dioxide in the cytosol. 8-methyl-decanoyl-ACPmalonyl-[acyl-carrier-protein] C-acyltransferase (decarboxylating), encoded by g.25385.CDS.3866 and (g.25385.CDS.3887 or g.25385.CDS.3080).
- 10-methyl-3-oxo-dodecanoyl-ACP + proton + Nicotinamide adenine dinucleotide phosphate - reduced <=> 10-methyl-3-hydroxy-dodecanoyl-ACP + Nicotinamide adenine dinucleotide phosphate in the cytosol. 10-methyl-3-oxo-dodecanoyl-ACPNADP+ oxidoreductase, encoded by g.25385.CDS.2783 or g.25385.CDS.3252 or g.25385.CDS.3772 or g.25385.CDS.396 or g.25385.CDS.591 or g.25385.CDS.2251 or g.25385.CDS.3972 or g.25385.CDS.342 or g.25385.CDS.849 or g.25385.CDS.1517 or g.25385.CDS.273 or g.25385.CDS.1906 or g.25385.CDS.3367 or g.25385.CDS.4959 or g.25385.CDS.3299 or g.25385.CDS.3478 or g.25385.CDS.1989 or g.25385.CDS.4078 or g.25385.CDS.4707 or g.25385.CDS.4933 or g.25385.CDS.3830 or g.25385.CDS.3897 or g.25385.CDS.2101 or g.25385.CDS.1703 or g.25385.CDS.3341 or g.25385.CDS.1104 or g.25385.CDS.1209 or g.25385.CDS.2368 or g.25385.CDS.3522 or g.25385.CDS.3097.
- 10-methyl-3-hydroxy-dodecanoyl-ACP => 10-methyl-trans-dodec-2-enoyl-ACP + Water in the cytosol. 10-methyl-3-hydroxy-dodecanoyl-ACP hydro-lyase, encoded by unknown gene.
- 10-methyl-trans-dodec-2-enoyl-ACP + proton + Nicotinamide adenine dinucleotide phosphate - reduced => 10-methyl-dodecanoyl-ACP + Nicotinamide adenine dinucleotide phosphate in the cytosol. 10mtddec2eACP[c][e]:nad[c]P+ oxidoreductase (A-specific), encoded by g.25385.CDS.544.
- 10-methyl-dodecanoyl-ACP + proton + Malonyl-[acyl-carrier protein] => 12-methyl-3-oxo-tetra-decanoyl-ACP + acyl carrier protein + carbon dioxide in the cytosol. 10-methyl-dodecanoyl-ACPmalonyl-[acyl-carrier-protein] C-acyltransferase (decarboxylating), encoded by g.25385.CDS.3866 and (g.25385.CDS.3080 or g.25385.CDS.3887).
- 12-methyl-3-oxo-tetra-decanoyl-ACP + proton + Nicotinamide adenine dinucleotide phosphate - reduced <=> 12-methyl-3-hydroxy-tetra-decanoyl-ACP + Nicotinamide adenine dinucleotide phosphate in the cytosol. 12-methyl-3-oxo-tetra-decanoyl-ACPNADP+ oxidoreductase, encoded by g.25385.CDS.1906 or g.25385.CDS.3367 or g.25385.CDS.1517 or g.25385.CDS.849 or g.25385.CDS.273 or g.25385.CDS.3299 or g.25385.CDS.4959 or g.25385.CDS.396 or g.25385.CDS.591 or g.25385.CDS.3772 or g.25385.CDS.2783 or g.25385.CDS.3252 or g.25385.CDS.342 or g.25385.CDS.2251 or g.25385.CDS.3972 or g.25385.CDS.2101 or g.25385.CDS.1703 or g.25385.CDS.4933 or g.25385.CDS.3830 or g.25385.CDS.3897 or g.25385.CDS.2368 or g.25385.CDS.3522 or g.25385.CDS.3097 or g.25385.CDS.3341 or g.25385.CDS.1104 or g.25385.CDS.1209 or g.25385.CDS.4078 or g.25385.CDS.1989 or g.25385.CDS.4707 or g.25385.CDS.3478.
- 12-methyl-3-hydroxy-tetra-decanoyl-ACP => 12-methyl-trans-tetra-dec-2-enoyl-ACP + Water in the cytosol. 12-methyl-3-hydroxy-tetra-decanoyl-ACP hydro-lyase, encoded by unknown gene.
- 12-methyl-trans-tetra-dec-2-enoyl-ACP + proton + Nicotinamide adenine dinucleotide phosphate - reduced => 12-methyl-tetra-decanoyl-ACP + Nicotinamide adenine dinucleotide phosphate in the cytosol. 12mtmrs2eACP[c][e]:nad[c]P+ oxidoreductase (A-specific), encoded by g.25385.CDS.544.
- 12-methyl-tetra-decanoyl-ACP + proton + Malonyl-[acyl-carrier protein] => 14-methyl-3-oxo-hexa-decanoyl-ACP + acyl carrier protein + carbon dioxide in the cytosol. 12-methyl-tetra-decanoyl-ACPmalonyl-[acyl-carrier-protein] C-acyltransferase (decarboxylating), encoded by (g.25385.CDS.3887 or g.25385.CDS.3080) and g.25385.CDS.3866.
- 14-methyl-3-oxo-hexa-decanoyl-ACP + proton + Nicotinamide adenine dinucleotide phosphate - reduced <=> 14-methyl-3-hydroxy-hexa-decanoyl-ACP + Nicotinamide adenine dinucleotide phosphate in the cytosol. 14-methyl-3-oxo-hexa-decanoyl-ACPNADP+ oxidoreductase, encoded by g.25385.CDS.342 or g.25385.CDS.2251 or g.25385.CDS.3972 or g.25385.CDS.591 or g.25385.CDS.396 or g.25385.CDS.3772 or g.25385.CDS.2783 or g.25385.CDS.3252 or g.25385.CDS.4959 or g.25385.CDS.3299 or g.25385.CDS.3367 or g.25385.CDS.1906 or g.25385.CDS.273 or g.25385.CDS.1517 or g.25385.CDS.849 or g.25385.CDS.4707 or g.25385.CDS.1989 or g.25385.CDS.4078 or g.25385.CDS.3478 or g.25385.CDS.3522 or g.25385.CDS.2368 or g.25385.CDS.3097 or g.25385.CDS.1209 or g.25385.CDS.1104 or g.25385.CDS.3341 or g.25385.CDS.1703 or g.25385.CDS.2101 or g.25385.CDS.3897 or g.25385.CDS.3830 or g.25385.CDS.4933.
- 14-methyl-3-hydroxy-hexa-decanoyl-ACP => 14-methyl-trans-hexa-dec-2-enoyl-ACP + Water in the cytosol. 14-methyl-3-hydroxy-hexa-decanoyl-ACP hydro-lyase, encoded by unknown gene.
- 14-methyl-trans-hexa-dec-2-enoyl-ACP + proton + Nicotinamide adenine dinucleotide phosphate - reduced => 14-methyl-hexa-decanoyl-ACP + Nicotinamide adenine dinucleotide phosphate in the cytosol. 14mtpalm2eACP[c][e]:nad[c]P+ oxidoreductase (A-specific), encoded by g.25385.CDS.544.
- 14-methyl-trans-hexa-dec-2-enoyl-ACP + proton + Nicotinamide adenine dinucleotide - reduced => 14-methyl-hexa-decanoyl-ACP + Nicotinamide adenine dinucleotide in the cytosol. 14-methyl-trans-hexa-dec-2-enoyl-ACPNAD+ oxidoreductase (A-specific), encoded by g.25385.CDS.3701.
- 12-methyl-trans-tetra-dec-2-enoyl-ACP + proton + Nicotinamide adenine dinucleotide - reduced => 12-methyl-tetra-decanoyl-ACP + Nicotinamide adenine dinucleotide in the cytosol. 12-methyl-trans-tetra-dec-2-enoyl-ACPNAD+ oxidoreductase (A-specific), encoded by g.25385.CDS.3701.
- 10-methyl-trans-dodec-2-enoyl-ACP + proton + Nicotinamide adenine dinucleotide - reduced => 10-methyl-dodecanoyl-ACP + Nicotinamide adenine dinucleotide in the cytosol. 10-methyl-trans-dodec-2-enoyl-ACPNAD+ oxidoreductase (A-specific), encoded by g.25385.CDS.3701.
- 8-methyl-trans-dec-2-enoyl-ACP + proton + Nicotinamide adenine dinucleotide - reduced => 8-methyl-decanoyl-ACP + Nicotinamide adenine dinucleotide in the cytosol. 8-methyl-trans-dec-2-enoyl-ACPNAD+ oxidoreductase (A-specific), encoded by g.25385.CDS.3701.
- 6-methyl-trans-oct-2-enoyl-ACP + proton + Nicotinamide adenine dinucleotide - reduced => 6-methyl-octanoyl-ACP + Nicotinamide adenine dinucleotide in the cytosol. 6-methyl-trans-oct-2-enoyl-ACPNAD+ oxidoreductase (A-specific), encoded by g.25385.CDS.3701.
- 4-methyl-trans-hex-2-enoyl-ACP + proton + Nicotinamide adenine dinucleotide - reduced => 4-methyl-hexanoyl-ACP + Nicotinamide adenine dinucleotide in the cytosol. 4-methyl-trans-hex-2-enoyl-ACPNAD+ oxidoreductase (A-specific), encoded by g.25385.CDS.3701.
- proton + Nicotinamide adenine dinucleotide - reduced + trans-Dec-2-enoyl-[acyl-carrier protein] => Decanoyl-ACP (n-C10:0ACP) + Nicotinamide adenine dinucleotide in the cytosol. enoyl-[acyl-carrier-protein] reductase (NADH) (n-C10:0) (EC 2.3.1.-), encoded by g.25385.CDS.3701.
- Decanoyl-ACP (n-C10:0ACP) + proton + Malonyl-[acyl-carrier protein] => 3-Oxododecanoyl-[acyl-carrier protein] + acyl carrier protein + carbon dioxide in the cytosol. 3-oxoacyl-[acyl-carrier-protein] synthase (n-C12:0) (EC 2.3.1.86), encoded by g.25385.CDS.3866 and (g.25385.CDS.3080 or g.25385.CDS.3887).
- 3-Oxododecanoyl-[acyl-carrier protein] + proton + Nicotinamide adenine dinucleotide phosphate - reduced <=> (R)-3-Hydroxydodecanoyl-[acyl-carrier protein] + Nicotinamide adenine dinucleotide phosphate in the cytosol. 3-oxoacyl-[acyl-carrier-protein] reductase (n-C12:0) (EC 1.1.1.100, 2.3.1.-, 2.3.1.85), encoded by g.25385.CDS.2783 or g.25385.CDS.3252 or g.25385.CDS.3772 or g.25385.CDS.396 or g.25385.CDS.591 or g.25385.CDS.2251 or g.25385.CDS.3972 or g.25385.CDS.342 or g.25385.CDS.1517 or g.25385.CDS.849 or g.25385.CDS.273 or g.25385.CDS.1906 or g.25385.CDS.3367 or g.25385.CDS.3299 or g.25385.CDS.4959 or g.25385.CDS.3478 or g.25385.CDS.1989 or g.25385.CDS.4078 or g.25385.CDS.4707 or g.25385.CDS.4933 or g.25385.CDS.3897 or g.25385.CDS.3830 or g.25385.CDS.2101 or g.25385.CDS.1703 or g.25385.CDS.3341 or g.25385.CDS.1104 or g.25385.CDS.1209 or g.25385.CDS.2368 or g.25385.CDS.3522 or g.25385.CDS.3097.
- proton + Nicotinamide adenine dinucleotide phosphate - reduced + trans-Dec-2-enoyl-[acyl-carrier protein] => Decanoyl-ACP (n-C10:0ACP) + Nicotinamide adenine dinucleotide phosphate in the cytosol. enoyl-[acyl-carrier-protein] reductase (NADPH) (n-C10:0) (EC 2.3.1.86), encoded by g.25385.CDS.544.
- 10-methyl-trans-undec-2-enoyl-ACP + proton + Nicotinamide adenine dinucleotide phosphate - reduced => 10-methyl-undecanoyl-ACP + Nicotinamide adenine dinucleotide phosphate in the cytosol. 10mtundec2eACP[c][e]:nad[c]P+ oxidoreductase (A-specific), encoded by g.25385.CDS.544.
- 10-methyl-undecanoyl-ACP + proton + Malonyl-[acyl-carrier protein] => 12-methyl-3-oxo-tridecanoyl-ACP + acyl carrier protein + carbon dioxide in the cytosol. 10-methyl-undecanoyl-ACPmalonyl-[acyl-carrier-protein] C-acyltransferase (decarboxylating), encoded by (g.25385.CDS.3887 or g.25385.CDS.3080) and g.25385.CDS.3866.
- 12-methyl-3-oxo-tridecanoyl-ACP + proton + Nicotinamide adenine dinucleotide phosphate - reduced <=> 12-methyl-3-hydroxy-tridecanoyl-ACP + Nicotinamide adenine dinucleotide phosphate in the cytosol. 12-methyl-3-oxo-tridecanoyl-ACPNADP+ oxidoreductase, encoded by g.25385.CDS.2783 or g.25385.CDS.3252 or g.25385.CDS.3772 or g.25385.CDS.591 or g.25385.CDS.396 or g.25385.CDS.3972 or g.25385.CDS.2251 or g.25385.CDS.342 or g.25385.CDS.273 or g.25385.CDS.1517 or g.25385.CDS.849 or g.25385.CDS.3367 or g.25385.CDS.1906 or g.25385.CDS.3299 or g.25385.CDS.4959 or g.25385.CDS.3478 or g.25385.CDS.4707 or g.25385.CDS.1989 or g.25385.CDS.4078 or g.25385.CDS.3830 or g.25385.CDS.3897 or g.25385.CDS.4933 or g.25385.CDS.1703 or g.25385.CDS.2101 or g.25385.CDS.1209 or g.25385.CDS.1104 or g.25385.CDS.3341 or g.25385.CDS.3522 or g.25385.CDS.2368 or g.25385.CDS.3097.
- 10-methyl-trans-undec-2-enoyl-ACP + proton + Nicotinamide adenine dinucleotide - reduced => 10-methyl-undecanoyl-ACP + Nicotinamide adenine dinucleotide in the cytosol. 10-methyl-trans-undec-2-enoyl-ACPNAD+ oxidoreductase (A-specific), encoded by g.25385.CDS.3701.
- proton + Nicotinamide adenine dinucleotide - reduced + trans-Dodec-2-enoyl-[acyl-carrier protein] => Dodecanoyl-ACP (n-C12:0ACP) + Nicotinamide adenine dinucleotide in the cytosol. enoyl-[acyl-carrier-protein] reductase (NADH) (n-C12:0) (EC 2.3.1.-), encoded by g.25385.CDS.3701.
- proton + Nicotinamide adenine dinucleotide phosphate - reduced + trans-Dodec-2-enoyl-[acyl-carrier protein] => Dodecanoyl-ACP (n-C12:0ACP) + Nicotinamide adenine dinucleotide phosphate in the cytosol. enoyl-[acyl-carrier-protein] reductase (NADPH) (n-C12:0) (EC 2.3.1.86), encoded by g.25385.CDS.544.
- proton + Nicotinamide adenine dinucleotide - reduced + trans-3-cis-5-dodecenoyl-[acyl-carrier protein] => cis-dodec-5-enoyl-[acyl-carrier protein] (n-C12:1) + Nicotinamide adenine dinucleotide in the cytosol. enoyl-[acyl-carrier-protein] reductase (NADH) (n-C12:1) (EC 1.3.1.9), no gene assigned.

Subsystem: Fatty acid synthesis